RA1 (SystemsBioinformatics/pub-data): Glycine, serine and threonine metabolism
Organism: Pseudomonas putida KT2440
37 reactions and 75 genes.

- H2O + O-Phospho-L-serine <-> Orthophosphate + L-Serine in the system. O-phospho-L-serine phosphohydrolase (EC 3.1.3.3), encoded by PP_4909.
- L-Serine <-> Ammonia + Pyruvate in the system. L-serine ammonia-lyase (EC 4.3.1.17, 4.3.1.19), encoded by PP_0987 or PP_0297 or PP_3144 or PP_5149 or PP_3446 or PP_3191 or PP_4430 or PP_2930.
- L-Serine + Hydrogen sulfide <-> H2O + L-Cysteine in the system. L-serine hydro-lyase (adding hydrogen sulfide, L-cysteine-forming) (EC 4.2.1.22), encoded by PP_4571.
- H2O + L-Cystathionine <-> Ammonia + L-Cysteine + 2-Oxobutanoate in the system. L-cystathionine cysteine-lyase (deaminating; 2-oxobutanoate-forming) (EC 4.4.1.1), encoded by PP_0659 or PP_4594.
- L-Threonine <-> Ammonia + 2-Oxobutanoate in the system. L-threonine ammonia-lyase (2-oxobutanoate-forming) (EC 4.3.1.19), encoded by PP_5149 or PP_3446 or PP_3191 or PP_4430 or PP_2930.
- H2O + Glycine + 5,10-Methylenetetrahydrofolate <-> L-Serine + Tetrahydrofolate in the system. 5,10-Methylenetetrahydrofolate:glycine hydroxymethyltransferase (EC 2.1.2.1), encoded by PP_0322 or PP_0671.
- L-Serine + L-Homocysteine <-> H2O + L-Cystathionine in the system. L-serine hydro-lyase (adding homocysteine; L-cystathionine-forming) (EC 4.2.1.22), encoded by PP_4571.
- L-Serine + CDP-diacylglycerol <-> CMP + Phosphatidylserine in the system. CDP-diacylglycerol:L-serine 3-phosphatidyltransferase (EC 2.7.8.8), encoded by PP_3664 or PP_4677.
- L-Serine + Indoleglycerol phosphate <-> H2O + L-Tryptophan + D-Glyceraldehyde 3-phosphate in the system. L-serine hydro-lyase [adding 1-C-(indol-3-yl)glycerol 3-phosphate; L-tryptophan and glyceraldehyde-3-phosphate-forming] (EC 4.2.1.20), encoded by PP_0082 or PP_0083.
- Tetrahydrofolate + S-Aminomethyldihydrolipoylprotein <-> Ammonia + 5,10-Methylenetetrahydrofolate + Dihydrolipoylprotein in the system. S-aminomethyldihydrolipoylprotein:(6S)-tetrahydrofolate aminomethyltransferase (ammonia-forming) (EC 2.1.2.10), encoded by PP_0986 or PP_5194.
- NAD+ + Dihydrolipoylprotein -> NADH + H+ + Lipoylprotein in the system. dihydrolipoylprotein:NAD+ oxidoreductase (EC 1.8.1.4), encoded by PP_5366 or PP_4187 or PP_4404.
- Glycine + Lipoylprotein <-> CO2 + S-Aminomethyldihydrolipoylprotein in the system. glycine:lipoylprotein oxidoreductase (decarboxylating and acceptor-aminomethylating) (EC 1.4.4.2), encoded by PP_0988 or PP_5192.
- Acceptor + Choline -> Reduced acceptor + Betaine aldehyde in the system. choline:acceptor 1-oxidoreductase (EC 1.1.99.1), encoded by PP_5064 or PP_0056 or PP_1949.
- H2O + NAD+ + Betaine aldehyde <-> NADH + 2 H+ + Betaine in the system. p-cumic alcohol:NAD+ oxidoreductase (EC 1.2.1.8), encoded by PP_2487 or PP_3646 or PP_5063 or PP_1948 or PP_0708 or PP_5372 or PP_2694 or PP_5258 or PP_0665.
- H2O + NADP+ + Betaine aldehyde <-> NADPH + 2 H+ + Betaine in the system. p-Cumic alcohol:NADP+ oxidoreductase (EC 1.2.1.8), encoded by PP_2487 or PP_3646 or PP_5063 or PP_1948 or PP_0708 or PP_5372 or PP_2694 or PP_5258 or PP_0665.
- NAD+ + D-Glycerate <-> NADH + H+ + Hydroxypyruvate in the system. D-Glycerate:NAD+ 2-oxidoreductase (EC 1.1.1.26, 1.1.1.29, 1.1.1.81), encoded by PP_1707 or PP_4316 or PP_0762 or PP_2533 or PP_3225 or PP_4589.
- NADP+ + D-Glycerate <-> NADPH + H+ + Hydroxypyruvate in the system. D-Glycerate:NADP+ 2-oxidoreductase (EC 1.1.1.79, 1.1.1.81), encoded by PP_1707 or PP_4316 or PP_3225 or PP_4589.
- NAD+ + 3-Phospho-D-glycerate <-> NADH + H+ + 3-Phosphonooxypyruvate in the system. 3-Phospho-D-glycerate:NAD+ 2-oxidoreductase (EC 1.1.1.95), encoded by PP_4316 or PP_2533 or PP_5155 or PP_3225.
- 2-Oxoglutarate + O-Phospho-L-serine <-> L-Glutamate + 3-Phosphonooxypyruvate in the system. 3-Phosphoserine:2-oxoglutarate aminotransferase (EC 2.6.1.52), encoded by PP_1768.
- L-Glutamate + L-Aspartate 4-semialdehyde <-> 2-Oxoglutarate + L-2,4-Diaminobutanoate in the system. L-2,4-diaminobutyrate:2-oxoglutarate 4-aminotransferase (EC 2.6.1.76), encoded by PP_4223 or PP_4421 or PP_3718 or PP_2800.
- H2O + N-alpha-Acetyl-L-2,4-diaminobutyrate <-> Acetate + L-2,4-Diaminobutanoate in the system. N2-acetyl-L-2,4-diaminobutanoate amidohydrolase (EC 3.5.1.125), encoded by PP_4423.
- H2O + Creatine <-> Urea + Sarcosine in the system. Creatine amidinohydrolase (EC 3.5.3.3), encoded by PP_3667.
- H2O + Oxygen + Sarcosine <-> Hydrogen peroxide + Glycine + Formaldehyde in the system. sarcosine:oxygen oxidoreductase (demethylating) (EC 1.5.3.1), encoded by PP_3775 or PP_0325 or PP_0323 or PP_4457 or PP_0326.
- Acetyl-CoA + Glycine <-> CoA + L-2-Amino-3-oxobutanoic acid in the system. Acetyl-CoA:glycine C-acetyltransferase (EC 2.3.1.29), encoded by PP_0363.
- L-Threonine <-> Glycine + Acetaldehyde in the system. L-threonine acetaldehyde-lyase (glycine-forming) (EC 4.1.2.5, 4.1.2.48), encoded by PP_0321.
- L-Allothreonine <-> Glycine + Acetaldehyde in the system. L-allo-threonine acetaldehyde-lyase (glycine-forming) (EC 4.1.2.48, 4.1.2.49), encoded by PP_0321.
- ATP + L-Homoserine <-> ADP + O-Phospho-L-homoserine in the system. ATP:L-homoserine O-phosphotransferase (EC 2.7.1.39), encoded by PP_0121.
- H2O + O-Phospho-L-homoserine <-> Orthophosphate + L-Threonine in the system. O-phospho-L-homoserine phosphate-lyase (adding water;L-threonine-forming) (EC 4.2.3.1), encoded by PP_1471 or PP_0662.
- NAD+ + L-Homoserine <-> NADH + H+ + L-Aspartate 4-semialdehyde in the system. L-Homoserine:NAD+ oxidoreductase (EC 1.1.1.3), encoded by PP_1470 or PP_0664.
- NADP+ + L-Homoserine <-> NADPH + H+ + L-Aspartate 4-semialdehyde in the system. L-homoserine:NADP+ oxidoreductase (EC 1.1.1.3), encoded by PP_1470 or PP_0664.
- NADP+ + Orthophosphate + L-Aspartate 4-semialdehyde <-> NADPH + H+ + 4-Phospho-L-aspartate in the system. L-Aspartate-4-semialdehyde:NADP+ oxidoreductase (phosphorylating) (EC 1.2.1.11), encoded by PP_1989 or PP_1992.
- ATP + L-Aspartate <-> ADP + 4-Phospho-L-aspartate in the system. ATP:L-aspartate 4-phosphotransferase (EC 2.7.2.4), encoded by PP_4473.
- H2O + NAD+ + L-Aspartate 4-semialdehyde -> NADH + L-Aspartate + H+ in the system. L-Aspartate-4-semialdehyde:NAD+ oxidoreductase (EC 1.2.1.-), encoded by PP_0213 or PP_4422.
- H2O + Oxygen + Aminoacetone -> Ammonia + Hydrogen peroxide + Methylglyoxal in the system. aminoacetone:oxygen oxidoreductase(deaminating) (EC 1.4.3.4, 1.4.3.21), encoded by PP_4983 or PP_4155.
- Oxygen + 2 H+ + Choline + 2 Reduced ferredoxin -> 2 H2O + 2 Oxidized ferredoxin + Betaine aldehyde in the system. choline,reduced-ferredoxin:oxygen oxidoreductase (EC 1.14.15.7), encoded by PP_5373 or PP_0315.
- H2O + Ectoine <-> N-alpha-Acetyl-L-2,4-diaminobutyrate in the system. ectoine aminohydrolase (EC 3.5.4.44), encoded by PP_4432.
- NADP+ + L-Allothreonine -> NADPH + H+ + L-2-Amino-3-oxobutanoic acid in the system. L-allo-threonine:NADP+ 3-oxidoreductase (EC 1.1.1.381), encoded by PP_4862 or PP_0488.